2-carboxy-1,4-naphthoquinol biosynthesis in Thalassiosira pseudonana
Subsystem of 16bestgem Thalassiosira pseudonana, a genome-scale metabolic model of Thalassiosira pseudonana. It holds 6 reactions and 5 genes.

1. salicylate biosynthesis isochorismate synthase-like protein (ISOCHORSYN-RXN)
   chorismate <-> isochorismate  (cytosol)
   Genes: (THAPSDRAFT_263409) or (THAPSDRAFT_25918)

2. 2-succinyl-5-enolpyruvyl-6-hydroxy-3-cyclohexene-1-carboxylate (2.5.1.64-RXN)
   H+ + isochorismate + 2-oxoglutarate -> 2-succinyl-5-enolpyruvoyl-6-hydroxy-3-cyclohexene-1-carboxylate + CO2  (cytosol)
   Genes: THAPSDRAFT_263409

3. 2-succinyl-6-hydroxy-2,4-cyclohexadiene-1-carboxylate synthase (RXN-9310)
   2-succinyl-5-enolpyruvoyl-6-hydroxy-3-cyclohexene-1-carboxylate -> (1R,6R)-6-hydroxy-2-succinylcyclohexa-2,4-diene-1-carboxylate + pyruvate  (cytosol)
   Genes: THAPSDRAFT_263409

4. O-succinylbenzoate-CoA synthase (O-SUCCINYLBENZOATE-COA-SYN-RXN)
   (1R,6R)-6-hydroxy-2-succinylcyclohexa-2,4-diene-1-carboxylate -> 2-succinylbenzoate + H2O  (cytosol)
   Genes: THAPSDRAFT_263409

5. O-Succinylbenzoate:CoA ligase (AMP-forming) (O-SUCCINYLBENZOATE-COA-LIG-RXN)
   2-succinylbenzoate + CoA + ATP -> 4-(2'-carboxyphenyl)-4-oxobutyryl-CoA + AMP + diphosphate  (cytosol)
   Genes: THAPSDRAFT_3785

6. probable naphthoate synthase (NAPHTHOATE-SYN-RXN)
   H+ + 4-(2'-carboxyphenyl)-4-oxobutyryl-CoA -> 1,4-dihydroxy-2-naphthoyl-CoA + H2O  (cytosol)
   Genes: (THAPSDRAFT_7643) or (THAPSDRAFT_20903)